AGORA2 Helicobacter pylori B8: Lysine metabolism
Organism: Helicobacter pylori B8
13 reactions and 17 genes.
Reactions are grouped by the subsystem they have in other AGORA2 strains.

- N2-Acetyl-L-aminoadipyl-delta-phosphate + NADPH → N2-Acetyl-L-aminoadipate semialdehyde + NADP+ + phosphate in the cytoplasm. Lysine biosynthesis AAA pathway 2/AcetylCoA to Lysine, encoded by WP_000860950.1 or HPB8_RS01440.
- H2O + Lysopine + NADP+ ⇌ H+ + L-lysine + NADPH + Pyruvate in the cytoplasm. N2-(D-1-carboxylethyl)-L-lysine:NADP+ oxidoreductase (L-lysine-forming), encoded by WP_000404449.1 or HPB8_RS01600.
- H+ + L-lysine → 1,5-Diaminopentane + CO2 in the cytoplasm. lysine decarboxylase (EC 4.1.1.18), encoded by WP_001158561.1 or HPB8_RS02250.
- L-Aspartate 4-semialdehyde + Pyruvate ⇌ 4-hydroxy-tetrahydrodipicolinate + H2O + H+ in the cytoplasm. 4-hydroxy-tetrahydrodipicolinate synthase, encoded by 693745.3.1089.peg.
- 4-hydroxy-tetrahydrodipicolinate + H+ + NADH ⇌ H2O + NAD+ + 2,3,4,5-Tetrahydrodipicolinate in the cytoplasm. 4-hydroxy-tetrahydrodipicolinate reductase, encoded by 693745.3.673.peg.
- H2O + Succinyl-CoA + 2,3,4,5-Tetrahydrodipicolinate → CoA + N-Succinyl-2-L-amino-6-oxoheptanedioate in the cytoplasm. tetrahydrodipicolinate succinylase (EC 2.3.1.117), encoded by 693745.3.799.peg.
- 2-Oxoglutarate + N-Succinyl-LL-2,6-diaminoheptanedioate ⇌ L-glutamate + N-Succinyl-2-L-amino-6-oxoheptanedioate in the cytoplasm. succinyldiaminopimelate transaminase (EC 2.6.1.17), encoded by 693745.3.797_9.peg.
- H2O + NAD+ + L-saccharopinate(1-) ⇌ L-allysine + L-glutamate + H+ + NADH in the cytoplasm. N6-(L-1,3-Dicarboxypropyl)-L-lysine:NAD+ oxidoreductase, encoded by WP_013195758.1.
- H2O + N6-Acetyl-LL-2,6-diaminoheptanedioate ⇌ LL-2,6-Diaminoheptanedioate + Acetate in the cytoplasm. N-acetyl-L,L-diaminopimelate deacetylase (EC 3.5.1.47), encoded by 693745.3.734_17.peg.
- LL-2,6-Diaminoheptanedioate ⇌ meso-2,6-Diaminoheptanedioate in the cytoplasm. diaminopimelate epimerase (EC 5.1.1.7), encoded by WP_000232436.1 or HPB8_RS03625.
- meso-2,6-Diaminoheptanedioate + H+ → CO2 + L-lysine in the cytoplasm. diaminopimelate decarboxylase (EC 4.1.1.20), encoded by 693745.3.1093_21.peg.
- H2O + N-Succinyl-LL-2,6-diaminoheptanedioate → LL-2,6-Diaminoheptanedioate + Succinate in the cytoplasm. succinyl-diaminopimelate desuccinylase (EC 3.5.1.18), encoded by 693745.3.1304.peg.
- 2-oxoadipate(2-) + NAD+ + Ammonium ⇌ 2-aminomuconate(2-) + H2O + H+ + NADH in the cytoplasm. rxn01421, encoded by WP_001169301.1.